AGORA2 Haemophilus influenzae PittII: Vitamin B2 metabolism
Organism: Haemophilus influenzae PittII
13 reactions and 12 genes.
Reactions are grouped by the subsystem they have in other AGORA2 strains.

- D-ribulose 5-phosphate(2-) -> 3,4-dihydroxy-2-butanone 4-phosphate + Formate + H+ in the cytoplasm. 3,4-Dihydroxy-2-butanone-4-phosphate synthase (EC 4.1.99.12), encoded by 374933.4.357_6.peg.
- 4-(1-D-Ribitylamino)-5-aminouracil + 3,4-dihydroxy-2-butanone 4-phosphate -> 6,7-Dimethyl-8-(1-D-ribityl)lumazine + 2 H2O + phosphate in the cytoplasm. riboflavin synthase (EC 2.5.1.9), encoded by 374933.4.798_8.peg.
- 2 6,7-Dimethyl-8-(1-D-ribityl)lumazine -> 4-(1-D-Ribitylamino)-5-aminouracil + Riboflavin in the cytoplasm. riboflavin synthase (EC 2.5.1.9), encoded by 374933.4.1829_10.peg.
- ATP + Riboflavin -> ADP + FMN + H+ in the cytoplasm. Riboflavin Kinase (EC 2.7.1.26), encoded by 374933.4.133_17_19.peg.
- ATP + FMN + H+ -> FAD + Diphosphate in the cytoplasm. FMN Adenylyltransferase (EC 2.7.7.2), encoded by 374933.4.133_17_19.peg.
- 2,5-Diamino-6-(ribosylamino)-4-(3H)-pyrimidinone 5-phosphate + H2O + H+ -> 5-Amino-6-(5-phosphoribosylamino)uracil + Ammonium in the cytoplasm. diaminohydroxyphosphoribosylaminopryrimidine deaminase (25drapp) (EC 3.5.4.26), encoded by 374933.4.153_2_5.peg.
- 5-Amino-6-(5-phosphoribosylamino)uracil + H+ + NADPH -> 5-Amino-6-(5-phosphoribitylamino)uracil + NADP+ in the cytoplasm. 5-amino-6-(5-phosphoribosylamino)uracil reductase (EC 1.1.1.193), encoded by 374933.4.153_2_5.peg.
- 5-Amino-6-(5-phosphoribitylamino)uracil + H2O -> 4-(1-D-Ribitylamino)-5-aminouracil + phosphate in the cytoplasm. pyrimidine phosphatase (EC 3.1.3.-), no gene assigned.
- 4 Fe2+ + 4 H+ + O2 -> 4 Fe3+ + 2 H2O in the cytoplasm. Ferroxidase (EC 1.16.3.1), encoded by CGSHIII_RS04935.
- GTP + 3 H2O -> 2,5-Diamino-6-hydroxy-4-(5-phosphoribosylamino)-pyrimidine + Formate + 2 H+ + Diphosphate in the cytoplasm. GTP cyclohydrolase II (EC 3.5.4.25), encoded by 374933.4.1639.peg.
- 2,5-Diamino-6-hydroxy-4-(5-phosphoribosylamino)-pyrimidine + H2O + H+ -> 5-Amino-6-(5-phosphoribosylamino)uracil + Ammonium in the cytoplasm. diaminohydroxyphosphoribosylaminopyrimidine deaminase (EC 3.5.4.26), encoded by CGSHIII_RS08625 and CGSHIII_RS08625.
- ATP + GTP -> AMP + Guanosine 3-diphosphate 5-triphosphate + H+ in the cytoplasm. GTP diphosphokinase (EC 2.7.6.5), encoded by CGSHIII_RS06260 or CGSHIII_RS01890.
- H2O + NMN -> phosphate + N-Ribosylnicotinamide in the cytoplasm. 5-Nucleotidase (dTMP) (EC 3.1.3.35, 3.1.3.5, 3.1.3.89), encoded by CGSHIII_RS01785 or CGSHIII_RS07035.